EMBL GEMs bacterium SIT6: Amino acids and related molecules
Organism: bacterium SIT6
12 reactions and 7 genes.
The model file names no subsystems; reactions are grouped by the subsystem or pathway that their identifiers have in BiGG, VMH, KEGG or MetaCyc, so a group may be only a fragment of its pathway.

reaction | equation | compartment | EC | gene rule | PMID
ARGN_1: Arginase | L-Arginine + H2O → Urea + L Ornithine | cytosol | 3.5.3.1 | WP_062353308.1 | -
ORNTA_1: Ornithine transaminase | 2-Oxoglutarate + L Ornithine → L-Glutamate + L-Glutamate 5-semialdehyde | cytosol | 2.6.1.13 | WP_062350329.1 | -
DHAD3: Dihydroxy acid dehydratase  2 3 dihydroxy 3 methylpentanoate | (R)-2,3-Dihydroxy-3-methylpentanoate → H2O + R 2 Oxo 3 methylpentanoate | cytosol | - | - | -
ILEDHr: Isoleucine dehydrogenase | H2O + L-Isoleucine + Nicotinamide adenine dinucleotide ⇌ H+ + Nicotinamide adenine dinucleotide - reduced + Ammonium + R 2 Oxo 3 methylpentanoate | cytosol | 1.4.1.20, 1.4.1.9 | WP_062356022.1 | -
IZPN_1: Imidazolonepropionase | H2O + 4-Imidazolone-5-propanoate → N-Formimidoyl-L-glutamate | cytosol | 3.5.2, 3.5.2.7 | WP_062352865.1 | -
FGLU_1: Formimidoylglutamase | H2O + N-Formimidoyl-L-glutamate → L-Glutamate + Formamide | cytosol | 3.5.3.8 | WP_062352868.1 | -
MMSDHir: Methylmalonate semialdehyde dehydrogenase  acylating | Coenzyme A + Nicotinamide adenine dinucleotide + S Methylmalonate semialdehyde → CO2 + Nicotinamide adenine dinucleotide - reduced + Propanoyl-CoA | cytosol | - | - | -
RHCYS: 5 deoxyribos 5 ylhomocysteinase | H2O + S-Ribosyl-L-homocysteine → L-Homocysteine + D-Ribose | cytosol | 4.4.1.21 | - | -
METSR_R1: L methionine R oxide reductase  trdrd | Reduced thioredoxin + L methionine R oxide → H2O + L-Methionine + Oxidized thioredoxin | cytosol | - | WP_062352513.1 | -
METSR_R2: L methionine R oxide  H2O2 | Hydrogen peroxide + L-Methionine → H2O + L methionine R oxide | cytosol | - | WP_062352513.1 | -
METSR_S2: L methionine S oxide reductase  H2O2 | Hydrogen peroxide + L-Methionine → H2O + L Methionine S oxide | cytosol | - | WP_062352516.1 | -
METSR_S1: L methionine S oxide reductase  trdrd | Reduced thioredoxin + L Methionine S oxide → H2O + L-Methionine + Oxidized thioredoxin | cytosol | 1.8.4.13, 1.8.4.14 | WP_062352516.1 | -

Genes: WP_062353308.1, WP_062352868.1, WP_062356022.1, WP_062352865.1, WP_062352513.1, WP_062352516.1, WP_062350329.1